Path2Models BMID000000140591: Reactions with no subsystem (part 2 of 3)
Organism: Liberibacter solanacearum (strain CLso-ZC1)
363 reactions and 197 genes.

130. MNXR62017_i, EC 2.3.1.39
   H(+) + holo-[acyl-carrier protein] + malonyl-CoA ⇌ CoA + a malonyl-[acp]  (intracellular)
   Genes: MetaCyc_GHHM_1169_MONOMER

131. MNXR19386_i, EC 2.3.1.180
   CoA + CO(2) + an acetoacetyl-[acp] ⇌ acetyl-CoA(4-) + a malonyl-[acp]  (intracellular)
   Genes: MetaCyc_GHHM_353_MONOMER or MetaCyc_GHHM_590_MONOMER or MetaCyc_GHHM_1166_MONOMER

132. MNXR37413_i, EC 2.3.1.41
   a 3-oxo-pimelyl-[acp] methyl ester + CO(2) + holo-[acyl-carrier protein] ⇌ a glutaryl-[acp] methyl ester + a malonyl-[acp]  (intracellular)
   Genes: MetaCyc_GHHM_316_MONOMER

133. MNXR21508_i, EC 1.3.1.10
   H(+) + an enoylglutaryl-[acp] methyl ester + NADPH ⇌ a glutaryl-[acp] methyl ester + NADP(+)  (intracellular)
   Genes: MetaCyc_GHHM_352_MONOMER or MetaCyc_GHHM_833_MONOMER

134. MNXR20969_i, EC 1.1.1.100
   H(+) + a 3-oxo-cis-Δ9-hexadecenoyl-[acp] + NADPH ⇌ a 3R-hydroxy cis Δ9-hexadecenoyl-[acp] + NADP(+)  (intracellular)

135. MNXR20970_i, EC 4.2.1.59
   a 3R-hydroxy cis Δ9-hexadecenoyl-[acp] ⇌ a trans-Δ3-cis-Δ9-hexadecenoyl-[acp] + H2O  (intracellular)

136. MNXR23932_i, EC 1.1.1.100
   H(+) + a 3-oxo-stearoyl-[acp] + NADPH ⇌ a (R)-3-hydroxystearoyl-[acp] + NADP(+)  (intracellular)

137. MNXR23933_i, EC 4.2.1.59
   a trans-octadec-2-enoyl-[acp] + H2O ⇌ a (R)-3-hydroxystearoyl-[acp]  (intracellular)

138. MNXR23894_i
   H(+) + a cis-vaccen-2-enoyl-[acp] + NADPH ⇌ a cis-vaccenoyl-[acp] + NADP(+)  (intracellular)

139. MNXR37890_i, EC 3.1.2.14
   H(+) + cis-vaccenate + holo-[acyl-carrier protein] ⇌ a cis-vaccenoyl-[acp] + H2O  (intracellular)

140. MNXR23892_i, EC 1.1.1.100
   H(+) + a 3-oxo-cis-vaccenoyl-[acp] + NADPH ⇌ a (R)-3-hydroxy-cis-vaccenoyl-[acp] + NADP(+)  (intracellular)

141. MNXR23893_i, EC 4.2.1.59
   a (R)-3-hydroxy-cis-vaccenoyl-[acp] ⇌ a cis-vaccen-2-enoyl-[acp] + H2O  (intracellular)

142. MNXR23866_i, EC 1.3.1.39
   H(+) + NADPH + a trans hex-2-enoyl-[acp] ⇌ NADP(+) + a hexanoyl-[acp]  (intracellular)
   Genes: MetaCyc_GHHM_352_MONOMER or MetaCyc_GHHM_833_MONOMER

143. MNXR63793_i, EC 2.3.1.41
   H(+) + a hexanoyl-[acp] + malonyl-CoA ⇌ CoA + CO(2) + a 3-oxo-octanoyl-[acp]  (intracellular)
   Genes: MetaCyc_GHHM_316_MONOMER

144. MNXR37881_i, EC 2.3.1.41
   CO(2) + a 3-oxo-octanoyl-[acp] + holo-[acyl-carrier protein] ⇌ a malonyl-[acp] + a hexanoyl-[acp]  (intracellular)

145. MNXR64084_i, EC 2.3.1.41
   a cis-delta15-C34:1-[acp] + a malonyl-[acp] ⇌ a cis-delta17-3-oxo-C36:1-[acp] + CO(2) + holo-[acyl-carrier protein]  (intracellular)
   Genes: MetaCyc_GHHM_316_MONOMER

146. MNXR62757_i, EC 2.3.1.181
   holo-[acyl-carrier protein] + a [glycine-cleavage complex H protein] N6-octanoyl-L-lysine ⇌ an octanoyl-[acp] + glycine cleavage system lipoyl carrier  (intracellular)
   Genes: MetaCyc_GHHM_1078_MONOMER

147. MNXR63989_i, EC 2.3.1.181
   an octanoyl-[acp] + lipoylprotein ⇌ a [lipoyl-carrier protein] N6-octanoyl-L-lysine + holo-[acyl-carrier protein]  (intracellular)
   Genes: MetaCyc_GHHM_1078_MONOMER

148. MNXR62756_i, EC 2.3.1.-
   a [glycine-cleavage complex H protein] N6-octanoyl-L-lysine + lipoylprotein ⇌ a [lipoyl-carrier protein] N6-octanoyl-L-lysine + glycine cleavage system lipoyl carrier  (intracellular)

149. MNXR63877_i
   ATP + octanoate + lipoylprotein ⇌ diphosphate(3-) + AMP + a [lipoyl-carrier protein] N6-octanoyl-L-lysine  (intracellular)

150. MNXR63990_i, EC 2.8.1.8
   2 5'-deoxyadenosine + 2 L-methionine zwitterion + a [lipoyl-carrier protein] N6-lipoyl-L-lysine ⇌ 2 S-adenosyl-L-methionine + a [lipoyl-carrier protein] N6-octanoyl-L-lysine + 2 hydrogen sulfide  (intracellular)
   Genes: MetaCyc_GHHM_484_MONOMER

151. R02961, EC 2.1.1.72
   H(+) + DNA-6-Methyl-Amino-Purines + S-adenosyl-L-homocysteine ⇌ DNA-Adenines + S-adenosyl-L-methionine  (intracellular)
   Genes: MetaCyc_GHHM_342_MONOMER

152. MNXR61481_i, EC 2.1.1.113
   H(+) + S-adenosyl-L-homocysteine + a DNA-N4-methylcytosine ⇌ DNA-Cytosines + S-adenosyl-L-methionine  (intracellular)
   Genes: MetaCyc_GHHM_342_MONOMER

153. MNXR49040_i, EC 2.8.1.6
   H(+) + biotin + 2 5'-deoxyadenosine + 2 L-methionine zwitterion + an unsulfurated sulfur acceptor ⇌ dethiobiotin(1-) + 2 S-adenosyl-L-methionine + S-sulfanyl-[acceptor]  (intracellular)
   Genes: MetaCyc_GHHM_320_MONOMER

154. MNXR49618_i
   an L-cysteine desulfurase + S-sulfanyl-[acceptor] ⇌ an [L-cysteine desulfurase]-S-sulfanyl-L-cysteine + a sulfur acceptor  (intracellular)
   Genes: MetaCyc_GHHM_676_MONOMER

155. MNXR24160_i, EC 2.8.1.7
   L-cysteine zwitterion + an L-cysteine desulfurase ⇌ L-alanine zwitterion + an [L-cysteine desulfurase]-S-sulfanyl-L-cysteine  (intracellular)
   Genes: MetaCyc_GHHM_676_MONOMER

156. MNXR49832_i, EC 2.8.1.7
   L-cysteine zwitterion + a [ThiI sulfur-carrier protein]-L-cysteine ⇌ a [ThiI sulfur-carrier protein]-S-sulfanylcysteine + L-alanine zwitterion  (intracellular)
   Genes: MetaCyc_GHHM_676_MONOMER

157. MNXR24016_i
   a ThiI sulfur-carrier protein + AMP + a thiocarboxy-adenylated-[ThiS-Protein] ⇌ a [ThiI sulfur-carrier protein]-S-sulfanylcysteine + a carboxy-adenylated-[ThiS sulfur-carrier protein]  (intracellular)

158. MNXR24017_i, EC 2.7.7.73
   diphosphate(3-) + a carboxy-adenylated-[ThiS sulfur-carrier protein] ⇌ a ThiS sulfur-carrier protein + ATP  (intracellular)

159. MNXR24802_i, EC 2.8.1.10
   2-iminoacetate + 1-deoxy-D-xylulose 5-phosphate(2-) + a thiocarboxy-adenylated-[ThiS-Protein] ⇌ a ThiS sulfur-carrier protein + 2 H2O + (R,Z)- 2-(2-carboxy-4-methylthiazol-5(2H)-ylidene)ethyl phosphate  (intracellular)

160. MNXR62633_i, EC 2.8.1.7
   H(+) + L-cysteine zwitterion + a sulfur acceptor ⇌ L-alanine zwitterion + S-sulfanyl-[acceptor]  (intracellular)
   Genes: MetaCyc_GHHM_676_MONOMER

161. MNXR57541_i, EC 2.1.1.221
   H(+) + S-adenosyl-L-homocysteine + N1-methylguanine9 in tRNA ⇌ guanine9 in tRNA + S-adenosyl-L-methionine  (intracellular)
   Genes: MetaCyc_GHHM_134_MONOMER

162. MNXR57540_i, EC 2.1.1.228
   H(+) + S-adenosyl-L-homocysteine + N1-methylguanine37 in tRNA ⇌ guanine37 in tRNA + S-adenosyl-L-methionine  (intracellular)
   Genes: MetaCyc_GHHM_134_MONOMER

163. MNXR710_i, EC 2.1.1.163
   H(+) + S-adenosyl-L-homocysteine + menaquinol-8 ⇌ S-adenosyl-L-methionine + 2-demethylmenaquinol-8  (intracellular)
   Genes: MetaCyc_GHHM_79_MONOMER

164. MNXR24120_i, EC 2.4.99.17
   2 H(+) + an epoxyqueuosine34 in tRNA + adenine + L-methionine zwitterion ⇌ a 7-aminomethyl-7-deazaguanosine34 in tRNA + S-adenosyl-L-methionine  (intracellular)
   Genes: MetaCyc_GHHM_1080_MONOMER

165. MNXR63854_i, EC 2.4.2.29
   7-ammoniomethyl-7-deazaguanine + a guanine34 in tRNA ⇌ a 7-aminomethyl-7-deazaguanosine34 in tRNA + guanine  (intracellular)
   Genes: MetaCyc_GHHM_1079_MONOMER

166. MNXR1632_i, EC 2.1.1.64
   H(+) + S-adenosyl-L-homocysteine + ubiquinol-8 ⇌ S-adenosyl-L-methionine + 3-demethylubiquinol-8  (intracellular)
   Genes: MetaCyc_GHHM_1000_MONOMER

167. MNXR24845_i, EC 2.1.1.33
   S-adenosyl-L-homocysteine + N7-methylguanine46 in tRNA ⇌ guanine46 in tRNA + S-adenosyl-L-methionine  (intracellular)
   Genes: MetaCyc_GHHM_397_MONOMER

168. MNXR57396_i, EC 2.1.1.193
   H(+) + N3-methyluracil1498 in 16S rRNA + S-adenosyl-L-homocysteine ⇌ uracil1498 in 16S rRNA + S-adenosyl-L-methionine  (intracellular)
   Genes: MetaCyc_GHHM_829_MONOMER

169. MNXR62389_i, EC 2.1.1.197
   S-adenosyl-L-homocysteine + malonyl-CoA methyl ester ⇌ S-adenosyl-L-methionine + malonyl-CoA  (intracellular)

170. MNXR63788_i, EC 2.3.1.41
   H(+) + a palmitoyl-[acp] + malonyl-CoA ⇌ a 3-oxo-stearoyl-[acp] + CoA + CO(2)  (intracellular)
   Genes: MetaCyc_GHHM_316_MONOMER

171. RXN3O-1803
   a palmitoyl-[acp] + a malonyl-[acp] ⇌ a 3-oxo-stearoyl-[acp] + CO(2) + holo-[acyl-carrier protein]  (intracellular)

172. MNXR38007_i, EC 2.3.1.51
   1-palmitoyl-sn-glycerol 3-phosphate + a palmitoyl-[acp] ⇌ dipalmitoyl phosphatidate + holo-[acyl-carrier protein]  (intracellular)

173. MNXR37315_i, EC 2.3.1.41
   a 3-oxo-cis-Δ7-tetradecenoyl-[acp] + CO(2) + holo-[acyl-carrier protein] ⇌ a cis-Δ5-dodecenoyl-[acp] + a malonyl-[acp]  (intracellular)
   Genes: MetaCyc_GHHM_316_MONOMER

174. MNXR24132_i, EC 1.3.1.10
   H(+) + a trans-Δ3-cis-Δ5-dodecenoyl-[acp] + NADPH ⇌ a cis-Δ5-dodecenoyl-[acp] + NADP(+)  (intracellular)
   Genes: MetaCyc_GHHM_352_MONOMER or MetaCyc_GHHM_833_MONOMER

175. MNXR23876_i, EC 1.3.1.39
   H(+) + NADPH + a trans dodec-2-enoyl-[acp] ⇌ NADP(+) + a dodecanoyl-[acp]  (intracellular)
   Genes: MetaCyc_GHHM_352_MONOMER or MetaCyc_GHHM_833_MONOMER

176. MNXR37884_i, EC 2.3.1.41
   CO(2) + a 3-oxo-myristoyl-[acp] + holo-[acyl-carrier protein] ⇌ a dodecanoyl-[acp] + a malonyl-[acp]  (intracellular)

177. MNXR64009_i, EC 2.3.1.41
   a cis-delta17-C36:1-[acp] + a malonyl-[acp] ⇌ a cis-delta19-3-oxo-C38:1-[acp] + CO(2) + holo-[acyl-carrier protein]  (intracellular)
   Genes: MetaCyc_GHHM_316_MONOMER

178. MNXR64020_i, EC 2.3.1.41
   a cis-delta11-3-oxo-C30:1-[acp] + CO(2) + holo-[acyl-carrier protein] ⇌ a cis-delta9-C28:1-[acp] + a malonyl-[acp]  (intracellular)
   Genes: MetaCyc_GHHM_316_MONOMER

179. MNXR64045_i, EC 2.3.1.41
   a cis-delta5-C24:1-[acp] + a malonyl-[acp] ⇌ a cis-delta7-3-oxo-C26:1-[acp] + CO(2) + holo-[acyl-carrier protein]  (intracellular)
   Genes: MetaCyc_GHHM_316_MONOMER

180. MNXR37885_i, EC 2.3.1.41
   CO(2) + a 3-oxo-palmitoyl-[acp] + holo-[acyl-carrier protein] ⇌ a myristoyl-[acp] + a malonyl-[acp]  (intracellular)
   Genes: MetaCyc_GHHM_316_MONOMER

181. MNXR63797_i, EC 2.3.1.41
   H(+) + a myristoyl-[acp] + malonyl-CoA ⇌ CoA + CO(2) + a 3-oxo-palmitoyl-[acp]  (intracellular)
   Genes: MetaCyc_GHHM_316_MONOMER

182. MNXR24112_i, EC 1.2.4.1
   H(+) + pyruvate + a [pyruvate dehydrogenase E2 protein] N6-lipoyl-L-lysine ⇌ CO(2) + a [pyruvate dehydrogenase E2 protein] N6-S-acetyldihydrolipoyl-L-lysine  (intracellular)
   Genes: MetaCyc_GHHM_487_MONOMER

183. MNXR62612_i
   Thiamine diphosphate + a [pyruvate dehydrogenase E2 protein] N6-S-acetyldihydrolipoyl-L-lysine ⇌ a [pyruvate dehydrogenase E2 protein] N6-lipoyl-L-lysine + 2-Hydroxyethyl-ThPP  (intracellular)
   Genes: MetaCyc_GHHM_487_MONOMER

184. MNXR24110_i, EC 1.8.1.4
   H(+) + NADH(2-) + a [pyruvate dehydrogenase E2 protein] N6-lipoyl-L-lysine ⇌ a [pyruvate dehydrogenase E2 protein] N6-dihydrolipoyl-L-lysine + NAD(+)  (intracellular)
   Genes: MetaCyc_GHHM_485_MONOMER or MetaCyc_GHHM_673_MONOMER

185. MNXR24111_i, EC 2.3.1.12
   CoA + a [pyruvate dehydrogenase E2 protein] N6-S-acetyldihydrolipoyl-L-lysine ⇌ a [pyruvate dehydrogenase E2 protein] N6-dihydrolipoyl-L-lysine + acetyl-CoA(4-)  (intracellular)

186. MNXR61984_i, EC 2.3.3.10
   H2O + acetyl-CoA(4-) + acetoacetyl-CoA ⇌ H(+) + CoA + (3S)-3-hydroxy-3-methylglutaryl-CoA(5-)  (intracellular)
   Genes: MetaCyc_GHHM_794_MONOMER

187. MNXR20687_i
   acetoacetate + L-3-aminobutanoyl-CoA(3-) ⇌ acetyl-CoA(4-) + (5S)-5-amino-3-oxohexanoic acid zwitterion  (intracellular)

188. MNXR61851_i, EC 2.3.1.9
   CoA + acetoacetyl-CoA ⇌ 2 acetyl-CoA(4-)  (intracellular)

189. MNXR23950_i, EC 1.3.1.9
   H(+) + NADH(2-) + a trans oct-2-enoyl-[acp] ⇌ an octanoyl-[acp] + NAD(+)  (intracellular)
   Genes: MetaCyc_GHHM_352_MONOMER or MetaCyc_GHHM_833_MONOMER

190. MNXR63794_i, EC 2.3.1.41
   H(+) + an octanoyl-[acp] + malonyl-CoA ⇌ CoA + CO(2) + a 3-oxo-decanoyl-[acp]  (intracellular)
   Genes: MetaCyc_GHHM_316_MONOMER

191. MNXR37882_i, EC 2.3.1.41
   CO(2) + a 3-oxo-decanoyl-[acp] + holo-[acyl-carrier protein] ⇌ an octanoyl-[acp] + a malonyl-[acp]  (intracellular)

192. MNXR23869_i, EC 1.3.1.39
   H(+) + NADPH + a trans oct-2-enoyl-[acp] ⇌ NADP(+) + an octanoyl-[acp]  (intracellular)

193. MNXR23883_i, EC 1.3.1.39
   H(+) + NADPH + a trans hexadecenoyl-[acp] ⇌ a palmitoyl-[acp] + NADP(+)  (intracellular)
   Genes: MetaCyc_GHHM_352_MONOMER or MetaCyc_GHHM_833_MONOMER

194. MNXR23954_i, EC 1.3.1.9
   H(+) + NADH(2-) + a trans hexadecenoyl-[acp] ⇌ a palmitoyl-[acp] + NAD(+)  (intracellular)

195. acyl-[acyl-carrier-protein]:NAD+ oxidoreductase, EC 1.3.1.9
   H(+) + NADH(2-) + a trans-2-enoyl-[acyl-carrier protein] ⇌ NAD(+) + acyl-[acyl-carrier protein]  (intracellular)
   Genes: MetaCyc_GHHM_352_MONOMER or MetaCyc_GHHM_833_MONOMER

196. MNXR61508_i, EC 2.3.1.41
   CO(2) + a 3-oxoacyl-[acp] + holo-[acyl-carrier protein] ⇌ a malonyl-[acp] + acyl-[acyl-carrier protein]  (intracellular)
   Genes: MetaCyc_GHHM_316_MONOMER

197. MNXR64034_i, EC 2.3.1.41
   a cis-delta11-C30:1-[acp] + a malonyl-[acp] ⇌ a cis-delta13-3-oxo-C32:1-[acp] + CO(2) + holo-[acyl-carrier protein]  (intracellular)
   Genes: MetaCyc_GHHM_316_MONOMER

198. MNXR64047_i, EC 2.3.1.41
   a cis-delta13-C32:1-[acp] + a malonyl-[acp] ⇌ a cis-delta15-3-oxo-C34:1-[acp] + CO(2) + holo-[acyl-carrier protein]  (intracellular)
   Genes: MetaCyc_GHHM_316_MONOMER

199. MNXR64038_i, EC 2.3.1.41
   a cis-docos-3-enoyl-[acp] + a malonyl-[acp] ⇌ a cis-delta5-3-oxo-C24:1-[acp] + CO(2) + holo-[acyl-carrier protein]  (intracellular)
   Genes: MetaCyc_GHHM_316_MONOMER

200. MNXR47463_i, EC 2.3.1.41
   CO(2) + an acetoacetyl-[acp] + holo-[acyl-carrier protein] ⇌ acetyl-[acyl-carrier protein] + a malonyl-[acp]  (intracellular)
   Genes: MetaCyc_GHHM_353_MONOMER or MetaCyc_GHHM_590_MONOMER or MetaCyc_GHHM_1166_MONOMER

201. MNXR24531_i, EC 2.3.1.41
   CoA + CO(2) + a 3-oxo-behenoyl-[acp] ⇌ icosanoyl-CoA(4-) + a malonyl-[acp]  (intracellular)
   Genes: MetaCyc_GHHM_353_MONOMER or MetaCyc_GHHM_590_MONOMER or MetaCyc_GHHM_1166_MONOMER or MetaCyc_GHHM_316_MONOMER

202. MNXR37883_i, EC 2.3.1.41
   CO(2) + a 3-oxo-dodecanoyl-[acp] + holo-[acyl-carrier protein] ⇌ a decanoyl-[acp] + a malonyl-[acp]  (intracellular)

203. MNXR63795_i, EC 2.3.1.41
   H(+) + a decanoyl-[acp] + malonyl-CoA ⇌ CoA + CO(2) + a 3-oxo-dodecanoyl-[acp]  (intracellular)
   Genes: MetaCyc_GHHM_316_MONOMER

204. MNXR63796_i, EC 2.3.1.41
   H(+) + a dodecanoyl-[acp] + malonyl-CoA ⇌ CoA + CO(2) + a 3-oxo-myristoyl-[acp]  (intracellular)
   Genes: MetaCyc_GHHM_316_MONOMER

205. MNXR63792_i, EC 2.3.1.41
   H(+) + a butyryl-[acp] + malonyl-CoA ⇌ CoA + CO(2) + a 3-oxo-hexanoyl-[acp]  (intracellular)
   Genes: MetaCyc_GHHM_316_MONOMER

206. MNXR37880_i, EC 2.3.1.41
   CO(2) + a 3-oxo-hexanoyl-[acp] + holo-[acyl-carrier protein] ⇌ a butyryl-[acp] + a malonyl-[acp]  (intracellular)

207. MNXR23948_i, EC 1.3.1.9
   H(+) + NADH(2-) + a crotonyl-[acp] ⇌ a butyryl-[acp] + NAD(+)  (intracellular)

208. MNXR23862_i, EC 1.3.1.39
   H(+) + NADPH + a crotonyl-[acp] ⇌ NADP(+) + a butyryl-[acp]  (intracellular)
   Genes: MetaCyc_GHHM_352_MONOMER or MetaCyc_GHHM_833_MONOMER

209. MNXR23880_i, EC 1.3.1.39
   H(+) + NADPH + a trans tetradec-2-enoyl-[acp] ⇌ NADP(+) + a myristoyl-[acp]  (intracellular)
   Genes: MetaCyc_GHHM_352_MONOMER or MetaCyc_GHHM_833_MONOMER

210. MNXR23953_i, EC 1.3.1.9
   H(+) + NADH(2-) + a trans tetradec-2-enoyl-[acp] ⇌ a myristoyl-[acp] + NAD(+)  (intracellular)

211. MNXR23951_i, EC 1.3.1.9
   H(+) + NADH(2-) + a trans-Δ2-decenoyl-[acp] ⇌ a decanoyl-[acp] + NAD(+)  (intracellular)

212. MNXR23872_i, EC 1.3.1.39
   H(+) + NADPH + a trans-Δ2-decenoyl-[acp] ⇌ NADP(+) + a decanoyl-[acp]  (intracellular)

213. Acyl-[acyl-carrier protein]:NADP+ oxidoreductase, EC 1.3.1.10, 1.3.1.39
   H(+) + a trans-2-enoyl-[acyl-carrier protein] + NADPH ⇌ NADP(+) + acyl-[acyl-carrier protein]  (intracellular)
   Genes: MetaCyc_GHHM_352_MONOMER or MetaCyc_GHHM_833_MONOMER

214. RXN-13835
   acyl-[acyl-carrier protein] + a reduced flavodoxin + dioxygen ⇌ a 7-hydroxy-long-chain acyl-[acp]: + an oxidized flavodoxin + H2O  (intracellular)

215. RXN-13991
   a 7,8-dihydroxy-long-chain acyl-[acp]: + dioxygen + a reduced flavodoxin ⇌ 7-oxoheptanoyl-[acyl-carrier-protein]: + an n-alkanal + 2 H2O + an oxidized flavodoxin  (intracellular)

216. RXN-13834
   acyl-[acyl-carrier protein] + 2 a reduced flavodoxin + 3 dioxygen ⇌ a pimelyl-[acp] + an n-alkanal + 2 an oxidized flavodoxin + 3 H2O + H(+)  (intracellular)

217. MNXR21513_i, EC 3.1.1.85
   H(+) + a pimelyl-[acp] + methanol ⇌ a pimelyl-[acp] methyl ester + H2O  (intracellular)

218. MNXR21512_i, EC 1.3.1.10
   H(+) + an enoylpimelyl-[acp] methyl ester + NADPH ⇌ a pimelyl-[acp] methyl ester + NADP(+)  (intracellular)
   Genes: MetaCyc_GHHM_352_MONOMER or MetaCyc_GHHM_833_MONOMER

219. RXN3O-5293
   a stearoyl-[acp] + NADP(+) ⇌ a trans-octadec-2-enoyl-[acp] + NADPH + H(+)  (intracellular)

220. MNXR23934_i, EC 1.3.1.9
   H(+) + NADH(2-) + a trans-octadec-2-enoyl-[acp] ⇌ a stearoyl-[acp] + NAD(+)  (intracellular)

221. MNXR23952_i, EC 1.3.1.9
   H(+) + NADH(2-) + a trans dodec-2-enoyl-[acp] ⇌ a dodecanoyl-[acp] + NAD(+)  (intracellular)

222. MNXR23949_i, EC 1.3.1.9
   H(+) + NADH(2-) + a trans hex-2-enoyl-[acp] ⇌ a hexanoyl-[acp] + NAD(+)  (intracellular)

223. MNXR22917_i, EC 1.8.1.4
   H(+) + NADH(2-) + a [2-oxoglutarate dehydrogenase E2 protein] N6-lipoyl-L-lysine ⇌ a [2-oxoglutarate dehydrogenase E2 protein] N6-dihydrolipoyl-L-lysine + NAD(+)  (intracellular)
   Genes: MetaCyc_GHHM_485_MONOMER or MetaCyc_GHHM_673_MONOMER

224. MNXR63852_i, EC 2.3.1.61
   H(+) + a [2-oxoglutarate dehydrogenase E2 protein] N6-dihydrolipoyl-L-lysine + succinyl-CoA ⇌ CoA + a [2-oxoglutarate dehydrogenase E2 protein] N6-S-succinyldihydrolipoyl-L-lysine  (intracellular)
   Genes: MetaCyc_GHHM_672_MONOMER

225. MNXR19607_i, EC 1.2.4.2
   2 H(+) + a [2-oxoglutarate dehydrogenase E2 protein] N6-lipoyl-L-lysine + 2-oxoglutarate ⇌ a [2-oxoglutarate dehydrogenase E2 protein] N6-S-succinyldihydrolipoyl-L-lysine + CO(2)  (intracellular)

226. MNXR64018_i, EC 2.3.1.41
   a cis-delta19-C38:1-[acp] + a malonyl-[acp] ⇌ a cis-delta21-3-oxo-C40:1-[acp] + CO(2) + holo-[acyl-carrier protein]  (intracellular)

227. MNXR64033_i, EC 2.3.1.41
   a cis-delta7-C26:1-[acp] + a malonyl-[acp] ⇌ a cis-delta9-3-oxo-C28:1-[acp] + CO(2) + holo-[acyl-carrier protein]  (intracellular)

228. MNXR62388_i, EC 2.3.1.180
   a 3-oxo-glutaryl-[acp] methyl ester + CoA + CO(2) ⇌ a malonyl-[acp] + malonyl-CoA methyl ester  (intracellular)

229. 4-(phosphonooxy)threonine:NAD oxidoreductase, EC 1.1.1.262
   NADH(2-) + 3-ammonio-2-oxopropyl phosphate(1-) + CO(2) ⇌ 4-(phosphonooxy)-L-threonine + NAD(+)  (intracellular)
   Genes: MetaCyc_GHHM_462_MONOMER

230. MNXR22918_i, EC 1.8.1.4
   H(+) + NADH(2-) + an [apo BCAA dehydrogenase E2 protein] N6-lipoyl-L-lysine ⇌ an [apo BCAA dehydrogenase E2 protein] N6-dihydrolipoyl-L-lysine + NAD(+)  (intracellular)
   Genes: MetaCyc_GHHM_485_MONOMER or MetaCyc_GHHM_673_MONOMER

231. MNXR61473_i, EC 1.8.1.4
   H(+) + NADH(2-) + a [lipoyl-carrier protein] N6-lipoyl-L-lysine ⇌ a [lipoyl-carrier protein] N6-dihydrolipoyl-L-lysine + NAD(+)  (intracellular)
   Genes: MetaCyc_GHHM_485_MONOMER or MetaCyc_GHHM_673_MONOMER

232. MNXR3069_i, EC 1.1.1.42
   D-threo-isocitrate(3-) + NADP(+) ⇌ CO(2) + 2-oxoglutarate + NADPH  (intracellular)
   Genes: MetaCyc_GHHM_905_MONOMER

233. MNXR21506_i, EC 1.1.1.100
   H(+) + a 3-oxo-glutaryl-[acp] methyl ester + NADPH ⇌ a 3R-hydroxyglutaryl-[acp] methyl ester + NADP(+)  (intracellular)

234. MNXR21507_i, EC 4.2.1.59
   a 3R-hydroxyglutaryl-[acp] methyl ester ⇌ an enoylglutaryl-[acp] methyl ester + H2O  (intracellular)

235. MNXR21510_i, EC 1.1.1.100
   H(+) + a 3-oxo-pimelyl-[acp] methyl ester + NADPH ⇌ a 3R-hydroxypimelyl-[acp] methyl ester + NADP(+)  (intracellular)

236. MNXR21511_i, EC 4.2.1.59
   a 3R-hydroxypimelyl-[acp] methyl ester ⇌ an enoylpimelyl-[acp] methyl ester + H2O  (intracellular)

237. RXN-13836
   a 7-hydroxy-long-chain acyl-[acp]: + a reduced flavodoxin + dioxygen ⇌ a 7,8-dihydroxy-long-chain acyl-[acp]: + an oxidized flavodoxin + H2O  (intracellular)

238. MNXR63932_i, EC 2.7.7.41
   H(+) + a 1,2-diacylglycerol-3-phosphate + CTP(3-) ⇌ diphosphate(3-) + a CDP-2,3,4-saturated-diacylglycerol  (intracellular)
   Genes: MetaCyc_GHHM_247_MONOMER

239. MNXR14612_i, EC 2.7.7.48, 2.7.7.6
   diphosphate(3-) + RNA ⇌ RNA + ribonucleoside triphosphate  (intracellular)
   Genes: MetaCyc_GHHM_1042_MONOMER or MetaCyc_GHHM_1043_MONOMER or MetaCyc_GHHM_1096_MONOMER

240. MNXR17217_i, EC 2.7.7.56, 2.7.7.8
   RNA + ribonucleoside diphosphate ⇌ RNA + phosphate  (intracellular)
   Genes: MetaCyc_GHHM_262_MONOMER or MetaCyc_GHHM_85_MONOMER

241. MNXR61660_i, EC 3.1.27.1, 3.1.27.5
   RNA + H2O ⇌ a 3' phosphooligonucleotide + nucleoside 3'-phosphate  (intracellular)
   Genes: MetaCyc_GHHM_88_MONOMER

242. ATP:nucleoside-diphosphate phosphotransferase, EC 2.7.4.6
   H(+) + ATP + ribonucleoside diphosphate ⇌ ribonucleoside triphosphate + ADP  (intracellular)
   Genes: MetaCyc_GHHM_469_MONOMER

243. diphosphate phosphohydrolase, EC 3.6.1.1
   H(+) + 2 phosphate ⇌ diphosphate(3-) + H2O  (intracellular)
   Genes: MetaCyc_GHHM_1091_MONOMER

244. Deoxynucleoside triphosphate:DNA deoxynucleotidyltransferase, EC 2.7.7.31, 2.7.7.49, 2.7.7.7
   2'-deoxyribonucleoside triphosphate + DNA ⇌ diphosphate(3-) + DNA  (intracellular)
   Genes: MetaCyc_GHHM_282_MONOMER or MetaCyc_GHHM_283_MONOMER or MetaCyc_GHHM_297_MONOMER or MetaCyc_GHHM_363_MONOMER or MetaCyc_GHHM_468_MONOMER or MetaCyc_GHHM_621_MONOMER or MetaCyc_GHHM_1139_MONOMER or MetaCyc_GHHM_1140_MONOMER or MetaCyc_GHHM_235_MONOMER or MetaCyc_GHHM_236_MONOMER or MetaCyc_GHHM_1087_MONOMER

245. MNXR61634_i, EC 3.1.11.1
   H2O + DNA ⇌ DNA + a nucleoside monophosphate  (intracellular)
   Genes: MetaCyc_GHHM_421_MONOMER

246. MNXR61637_i, EC 3.1.11.6
   H2O + single-stranded DNA ⇌ a single-stranded oligodeoxyribonucleotide + a nucleoside monophosphate  (intracellular)
   Genes: MetaCyc_GHHM_269_MONOMER or MetaCyc_GHHM_340_MONOMER

247. MNXR61640_i, EC 3.1.13.5
   a nucleoside monophosphate + polynucleotide ⇌ a tRNA precursor  (intracellular)
   Genes: MetaCyc_GHHM_441_MONOMER

248. MNXR38002_i, EC 3.1.13.5
   a tRNA precursor with a short 3' extension ⇌ an uncharged tRNA + a nucleoside monophosphate  (intracellular)
   Genes: MetaCyc_GHHM_441_MONOMER

249. MNXR24308_i, EC 3.1.26.5
   a tRNA precursor with a 5' extension ⇌ a single-stranded RNA + an uncharged tRNA  (intracellular)
   Genes: MetaCyc_GHHM_88_MONOMER or MetaCyc_GHHM_324_MONOMER

250. MNXR19665_i, EC 3.1.26.5
   a tRNA precursor with a 5' extension and a short 3' extension ⇌ a single-stranded RNA + a tRNA precursor with a short 3' extension  (intracellular)
   Genes: MetaCyc_GHHM_88_MONOMER or MetaCyc_GHHM_324_MONOMER

251. MNXR24321_i, EC 3.1.26.12
   RNase E mRNA processing substrate ⇌ RNase E processing product mRNA + a single-stranded RNA  (intracellular)
   Genes: MetaCyc_GHHM_88_MONOMER or MetaCyc_GHHM_169_MONOMER

252. MNXR19661_i, EC 3.1.26.12
   RNase E degradation substrate mRNA ⇌ a single-stranded RNA  (intracellular)
   Genes: MetaCyc_GHHM_88_MONOMER or MetaCyc_GHHM_169_MONOMER

253. MNXR24322_i, EC 3.1.26.12
   5S rRNA + 2 a single-stranded RNA ⇌ 9S rRNA  (intracellular)
   Genes: MetaCyc_GHHM_88_MONOMER or MetaCyc_GHHM_169_MONOMER